One subsystem of SRR9220161.asm1 (Gibbons-Lab/2021_microbiome_course_data), a genome-scale metabolic model of an organism or community that the file does not name: 9 reactions and 11 genes.
The model file names no subsystems; reactions are grouped by the subsystem or pathway that their identifiers have in BiGG, VMH, KEGG or MetaCyc, so a group may be only a fragment of its pathway.

reaction | equation | compartment | EC | gene rule | PMID
Anthranilate synthase 2 | Chorismate + Ammonium → Anthranilate + H2O + H+ + Pyruvate | cytosol | 4.1.3.27 | k141_194_23 or k141_98_7 or (k141_194_23 and k141_51_119) or (k141_194_23 and k141_98_7) or (k141_98_6 and k141_98_7) | -
Prephenate transaminase | L-Glutamate + H+ + Prephenate ⇌ L-Arogenate + 2-Oxoglutarate | cytosol | - | k141_69_19 | -
L-Arogenate hydro-lyase | L-Arogenate → CO2 + H2O + L-Phenylalanine | cytosol | 4.2.1.51, 4.2.1.91 | k141_66_72 | -
Phenylalanine racemase | L-Phenylalanine ⇌ D-phenylalanine + 2 H+ | cytosol | - | - | -
HPH4CL | 4-Hydroxyphenylacetate + H+ → CO2 + 4-methylphenol | cytosol | - | k141_106_16 and k141_13_56 | -
Quinate dehydrogenase  pyrroloquinoline quinone | Pyrroloquinoline-quinone + Quinate ⇌ 3-Dehydroquinate + Reduced pyrroloquinoline-quinone | cytosol | 1.1.5.8, 1.1.99.25 | k141_251_13 | -
Quinate dehydrogenase  NADP | NADP+ + Quinate ⇌ 3-Dehydroquinate + H+ + NADPH | cytosol | - | k141_134_45 | -
QSDH | Pyrroloquinoline-quinone + Shikimate ⇌ 3-Dehydroshikimate + Reduced pyrroloquinoline-quinone | cytosol | - | k141_251_13 | -
SKDH_1 | 3-Dehydroshikimate + H+ + NADH → NAD+ + Shikimate | cytosol | - | k141_209_4 | -

Genes: k141_194_23, k141_98_7, k141_51_119, k141_98_6, k141_69_19, k141_66_72, k141_106_16, k141_13_56, k141_251_13, k141_134_45, k141_209_4

Subsystem: Phenylalanine, tyrosine and tryptophan biosynthesis